AGORA2 Streptococcus pneumoniae SP11 BS70: genome-scale metabolic model of Streptococcus pneumoniae SP11 BS70 (version 2.01)
AGORA2 reconstructs the metabolism of human-associated microbes: drafts from KBase/ModelSEED refined with the DEMETER pipeline (Heinken et al. 2023, PMID 36658342).

The model has 1100 reactions, 949 metabolites and 637 genes. Metabolites by compartment: cytosol 804, extracellular space 145.

Subsystems (reactions, genes):
- Exchange/demand reaction: 159, 108
- Transport, extracellular: 144, 122
- Glycerophospholipid metabolism: 123, 16
- Fatty acid synthesis: 92, 3
- Nucleotide interconversion: 53, 24
- Cell wall biosynthesis: 51, 18
- Glycolysis/gluconeogenesis: 28, 29
- Folate metabolism: 23, 18
- Valine, leucine, and isoleucine metabolism: 22, 12
- Pyrimidine synthesis: 22, 15
- Ubiquinone and other terpenoid-quinone biosynthesis: 21, 0
- Starch and sucrose metabolism: 20, 8
- Peptide metabolism: 18, 2
- Methionine and cysteine metabolism: 17, 20
- Pentose phosphate pathway: 16, 16
- Arginine and proline metabolism: 14, 10
- Pyruvate metabolism: 14, 17
- Aminosugar metabolism: 13, 19
- Glycine, serine, alanine, and threonine metabolism: 12, 10
- Vitamin B12 metabolism: 11, 1
- Purine synthesis: 11, 9
- Vitamin B2 metabolism: 11, 9
- Phenylalanine metabolism: 11, 12
- NAD metabolism: 11, 9
- Galactose metabolism: 10, 15
- CoA synthesis: 9, 9
- Alanine and aspartate metabolism: 9, 14
- Terpenoid backbone biosynthesis: 9, 1
- Lysine metabolism: 8, 8
- Tryptophan metabolism: 8, 10
- Plant polysaccharide degradation: 8, 1
- Thiamine metabolism: 8, 12
- Purine catabolism: 7, 6
- Heme synthesis: 7, 2
- Pyrimidine catabolism: 7, 7
- Fructose and mannose metabolism: 7, 7
- Pentose and glucuronate interconversions: 6, 4
- Glutamate metabolism: 6, 5
- Glutathione metabolism: 5, 3
- Drug metabolism: 5, 3
- Squalene and cholesterol synthesis: 5, 5
- Vitamin B6 metabolism: 4, 5
- Nucleotide salvage pathway: 4, 4
- Reactions with no subsystem: 4, 5
- Urea cycle: 4, 2
- Tetrahydrobiopterin metabolism: 3, 2
- Cholesterol metabolism: 3, 2
- Hyaluronan metabolism: 3, 0
- Inositol phosphate metabolism: 3, 1
- Propanoate metabolism: 3, 4
- Glyoxylate and dicarboxylate metabolism: 3, 2
- Tyrosine metabolism: 3, 4
- Butanoate metabolism: 2, 5
- Fatty acid oxidation: 2, 3
- Citric acid cycle: 2, 0
- tRNA Charging: 2, 1
- ROS detoxification: 2, 2
- Benzoate degradation: 1, 1
- Ascorbate and aldarate metabolism: 1, 1
- Biotin metabolism: 1, 3
- Lipopolysaccharide biosynthesis: 1, 1
- Miscellaneous: 1, 1
- Biosynthesis of siderophore group nonribosomal peptides: 1, 1
- Oxidative phosphorylation: 1, 1
- Lipoate metabolism: 1, 1
- Others: 1, 2
- Sulfur metabolism: 1, 2
- Methane metabolism: 1, 0
- Unassigned: 1, 3